One subsystem of AGORA2 Escherichia coli KTE177, a genome-scale metabolic model of Escherichia coli KTE177, version 2.01: 8 reactions and 8 genes.

- CMP-N-acetyl-beta-neuraminate(2-) + alpha-N-acetylneuraminosyl-(2->3)-beta-D-galactosyl-(1->4)-beta-D-glucosylceramide(1-) <=> CMP + GD3 + H+ in the cytosol. CMP-N-acetylneuraminate:alpha-N-acetylneuraminyl-2,3-beta-D-galactoside alpha-2,8-N-acetylneuraminyltransferase, encoded by WKU_RS21360.
- alpha-N-Acetylneuraminyl-2,3-beta-D-galactosyl-R + CMP-N-acetyl-beta-neuraminate(2-) <=> alpha-N-Acetylneuraminyl-2,8-alpha-N-acetylneuraminyl-2,3-beta-D- galactosyl-R + CMP + H+ in the cytosol. CMP-N-acetylneuraminate:alpha-N-acetylneuraminyl-2,3-beta-D-galactoside alpha-2,8-N-acetylneuraminyltransferase, encoded by WKU_RS21360.
- N-acetylneuraminate + GT1b <=> GQ1 + H2O in the cytosol. Acylneuraminyl hydrolase, encoded by WP_000871518.1.
- N-acetylneuraminate + D-galactosyl-N-acylsphingosine + H+ <=> N-Acetylneuraminyl-Galactosylceramide + H2O in the cytosol. Acylneuraminyl hydrolase, encoded by WP_000871518.1.
- D-galactopyranose 1-phosphate + H2O <=> L-Galactose + phosphate in the cytosol. beta-L-galactose-1-phosphate phosphohydrolase, encoded by WP_001309561.1.
- Dolichyl phosphate D-mannose, human liver homolog + 10 H2O <=> dolichyl phosphate(2-) + 10 H+ + 10 D-Mannose in the cytosol. Dolichyl-beta-D-mannosyl-phosphate dolichylphosphohydrolase, encoded by WP_001306594.1.
- ganglioside GM1 + H2O <=> N-Acetyl-D-galactosaminyl-1,4-beta-N-acetylneuraminyl-2,3-alpha-D- galactosyl-1,4-beta-D-glucosylceramide + D-Galactose in the cytosol. D-Galactosyl-N-acetyl-D-galactosaminyl-(N-acetylneuraminyl)-D- galactosyl-D-glucosylceramide galactohydrolase, encoded by WKU_RS21710 or WP_000177868.1.
- D-Galactosyl-1,4-beta-D-glucosyl-R + UDP-D-galactose(2-) <=> D-Galactosyl-1,3-beta-D-galactosyl-1,4-beta-D-glucosyl-R + H+ + UDP in the cytosol. UDP-alpha-D-galactose:D-galactosyl-(1->4)-beta-D-glucosyl-R 3-beta-galactosyltransferase, encoded by WP_000139685.1 or WKU_RS22525.

Genes: WKU_RS21360, WP_000871518.1, WP_001309561.1, WP_001306594.1, WKU_RS21710, WP_000177868.1, WP_000139685.1, WKU_RS22525

Subsystem: N-glycan degradation